Organism: Homo sapiens
Category: Metabolic

Reactions and transport:
1. NADH + Dihydroxyacetone phosphate + Hydrogen Ion => NAD + Glycerol 3-phosphate; catalysed by Glycerol-3-phosphate dehydrogenase [NAD(+)], cytoplasmic (GPD1)
2. Isodocosanoyl-CoA + Glycerol 3-phosphate => Coenzyme A + LPA(i-22:0/0:0); catalysed by Glycerol-3-phosphate acyltransferase 1, mitochondrial (GPAM)
3. LPA(i-22:0/0:0) + Anteisopentacosanoyl-CoA => Coenzyme A + PA(i-22:0/a-25:0); catalysed by 1-acyl-sn-glycerol-3-phosphate acyltransferase alpha (AGPAT1)
4. Water + PA(i-22:0/a-25:0) => DG(i-22:0/a-25:0/0:0) + Phosphate; catalysed by Phosphatidate phosphatase LPIN1 (LPIN1)
5. DG(i-22:0/a-25:0/0:0) + Heneicosanoyl-CoA => Coenzyme A + TG(i-22:0/a-25:0/21:0); catalysed by Diacylglycerol O-acyltransferase 1 (DGAT1)

Linked pathways:
Glycolysis via Dihydroxyacetone phosphate

Proteins:
Glycerol-3-phosphate acyltransferase 1, mitochondrial (GPAM, Q9HCL2); Glycerol-3-phosphate dehydrogenase [NAD(+)], cytoplasmic (GPD1, P21695); 1-acyl-sn-glycerol-3-phosphate acyltransferase alpha (AGPAT1, Q99943); Diacylglycerol O-acyltransferase 1 (DGAT1, O75907); Phosphatidate phosphatase LPIN1 (LPIN1, Q14693)

Metabolites:
Anteisopentacosanoyl-CoA; Coenzyme A; DG(i-22:0/a-25:0/0:0); Dihydroxyacetone phosphate; Glycerol 3-phosphate; Heneicosanoyl-CoA; Hydrogen Ion; Isodocosanoyl-CoA; LPA(i-22:0/0:0); NAD; NADH; PA(i-22:0/a-25:0); Phosphate; TG(i-22:0/a-25:0/21:0); Water

Description:
A triglyceride (TG, triacylglycerol, TAG, or triacylglyceride) is an ester derived from glycerol and three fatty acids. Triglycerides are the main constituents of body fat in humans and other animals, as well as vegetable fat. They are also present in the blood to enable the bidirectional transference of adipose fat and blood glucose from the liver, and are a major component of human skin oils. (Wikipedia) De novo biosynthesis of triglycerides is also known as the phosphatidic acid pathway, and it is mainly associated with the liver and adipose tissue. All membrane-localized enzymes are coloured dark green in the image. First, dihydroxyacetone phosphate (or glycerone phosphate) from glycolysis is used by the cytosolic enzyme glycerol-3-phosphate dehydrogenase [NAD(+)] to synthesize sn-glycerol 3-phosphate. Second, the mitochondrial outer membrane enzyme glycerol-3-phosphate acyltransferase esterifies an acyl-group to the sn-1 position of sn-glycerol 3-phosphate to form 1-acyl-sn-glycerol 3-phosphate (lysophosphatidic acid or LPA). The next three steps are localized to the endoplasmic reticulum membrane. The enzyme 1-acyl-sn-glycerol-3-phosphate acyltransferase converts LPA into phosphatidic acid (1,2-diacyl-sn-glycerol 3-phosphate) by esterifying an acyl-group to the sn-2 position of the glycerol backbone. Next, magnesium-dependent phosphatidate phosphatase catalyzes the conversion of phosphatidic acid into diacylglycerol. Last, the enzyme diacylglycerol O-acyltransferase synthesizes triacylglycerol from diacylglycerol and a fatty acyl-CoA.

References:
PMID 18238778, PMID 21873652, PMID 16214399, PMID 8944226, PMID 24549054, PMID 7772607, PMID 14702039, PMID 17974005

Pathway: De Novo Triacylglycerol Biosynthesis TG(i-22:0/a-25:0/21:0) (SMP0042082, PW042986)